One subsystem of agita_genomic (mishakula-group/Dechloromonas_agitata_GSM), a genome-scale metabolic model of an organism or community that the file does not name: 9 reactions and 1 gene.

reaction | equation | compartment | EC | gene rule | PMID
Phosphatidylcholine 2-acylhydrolase | H2O-c0 + Lecithin-c0 <-> H+-c0 + Carboxylic acid-c0 + 2-Lysolecithin | cytosol | 3.1.1.4 | NZ_KI912532_1_2505450_2504419 | -
Plasmenylethanolamine 2-acylhydrolase | H2O-c0 + Plasmenylethanolamine <-> H+-c0 + Carboxylic acid-c0 + 1-Alkenylglycerophosphoethanolamine | cytosol | 3.1.1.4 | NZ_KI912532_1_2505450_2504419 | -
Plasmanylcholine 2-acylhydrolase | H2O-c0 + 1-Radyl-2-acyl-sn-glycero-3-phosphocholine <-> H+-c0 + Carboxylic acid-c0 + 1-Alkyl-sn-glycero-3-phosphocholine-c0 | cytosol | 3.1.1.4 | NZ_KI912532_1_2505450_2504419 | -
Plasmenylcholine 2-acylhydrolase | H2O-c0 + Plasmenylcholine <-> H+-c0 + Carboxylic acid-c0 + 1-Alkenylglycerophosphocholine | cytosol | 3.1.1.4 | NZ_KI912532_1_2505450_2504419 | -
Plasmenylcholine 2-acylhydrolase | H2O-c0 + Plasmenylcholine <-> H+-c0 + Alkanate + 1-Alkenylglycerophosphocholine | cytosol | 3.1.1.4 | NZ_KI912532_1_2505450_2504419 | -
Phospholipase A2 (phosphatidate, n-C14:0) (periplasm) | H2O-c0 + 1,2-ditetradecanoyl-sn-glycerol 3-phosphate-c0 -> 2 H+-c0 + Myristic acid + 1-tetradecanoyl-sn-glycerol 3-phosphate-c0 | cytosol | 3.1.1.4 | NZ_KI912532_1_2505450_2504419 | -
Phospholipase A2 (phosphatidate, n-C18:0) (periplasm) | H2O-c0 + 1,2-dioctadecanoyl-sn-glycerol 3-phosphate-c0 -> 2 H+-c0 + ocdca-c0 + 1-octadecanoyl-sn-glycerol 3-phosphate-c0 | cytosol | 3.1.1.4 | NZ_KI912532_1_2505450_2504419 | -
Phospholipase A2 (phosphatidylglycerol, n-C12:0) (periplasm) | H2O-c0 + Phosphatidylglycerol didodecanoyl -> H+-c0 + ddca + 1-Acyl-sn-glycero-3-phosphoglycerol dodecanoyl | cytosol | 3.1.1.4 | NZ_KI912532_1_2505450_2504419 | -
Phospholipase A2 (phosphatidylglycerol, n-C14:0) (periplasm) | H2O-c0 + Phosphatidylglycerol ditetradecanoyl -> H+-c0 + Myristic acid + 1-Acyl-sn-glycero-3-phosphoglycerol tetradecanoyl | cytosol | 3.1.1.4 | NZ_KI912532_1_2505450_2504419 | -

Subsystem: anandamide biosynthesis II